A KEGG organism pathway
Organism: Coxiella burnetii CbuK_Q154 (Prokaryotes > Bacteria > other Gammaproteobacteria > Coxiella)
Genes are placed on KEGG's reference pathway by orthology. The organism may not use every step.

Reaction sequence 1 (genes listed for only part of it)
1. D-Glucose 1-phosphate => dTDP-glucose. dTTP + D-Glucose 1-phosphate <=> Diphosphate + dTDP-glucose (R02328, EC 2.7.7.24). Catalysed by glucose-1-phosphate thymidylyltransferase: rfbA.1 (CbuK_0130).
2. dTDP-glucose => dTDP-4-oxo-6-deoxy-D-glucose. Reaction R06513. No gene is listed for this step.
3. dTDP-4-oxo-6-deoxy-D-glucose <=> dTDP-4-dehydro-beta-L-rhamnose (R06514, EC 5.1.3.13). Catalysed by dTDP-4-dehydrorhamnose 3,5-epimerase: rfbC (CbuK_0134).
4. dTDP-4-dehydro-beta-L-rhamnose => dTDP-6-deoxy-beta-L-talose. Reaction R10190 or R02776. No gene is listed for this step.

The pathway described above: Polyketide sugar unit biosynthesis - Coxiella burnetii CbuK_Q154
KEGG pathway cbc00523
Class: Metabolism > Metabolism of terpenoids and polyketides
